ecModel_batch (SysBioChalmers/EnzymeConstrained_humanModels): Acylglycerides metabolism
Organism: Homo sapiens
176 reactions and 39 genes.

1. (arm) (arm_HMR_0001)
   chylomicron => pmet_HMR_0001  (extracellular)
   Genes: MGLL or ABHD12 or SDC1 or HSPG2 or ABHD6 or LPL or GPIHBP1

2. (No1) (HMR_0001No1)
   pmet_HMR_0001 + 0.00024582 prot_Q99685 => chylomicron remnant + 77243 TAG-chylomicron pool  (extracellular)
   Genes: MGLL

3. (No1) (HMR_0002No1)
   H2O + TAG-chylomicron pool + 5.7636e-07 prot_P06858 => 1,2-diacylglycerol-chylomicron pool + fatty acid-chylomicron pool  (extracellular)
   Genes: LPL

4. (arm) (arm_HMR_0003)
   1,2-diacylglycerol-chylomicron pool + H2O => pmet_HMR_0003  (extracellular)
   Genes: PNPLA4 or LIPE or PNPLA3 or LIPG or AADAC or DAGLA or DAGLB or LIPC or CEL or PNLIP or PNPLA2 or LIPF or PNLIPRP1 or PNLIPRP3 or PNLIPRP2

5. (No1) (HMR_0003No1)
   pmet_HMR_0003 + 3.1095e-08 prot_P41247 => 1-acylglycerol-chylomicron pool + fatty acid-chylomicron pool  (extracellular)
   Genes: PNPLA4

6. (No2) (HMR_0003No2)
   pmet_HMR_0003 + 3.4722e-07 prot_Q05469 => 1-acylglycerol-chylomicron pool + fatty acid-chylomicron pool  (extracellular)
   Genes: LIPE

7. (No3) (HMR_0003No3)
   3.1095e-08 prot_Q9NST1 + pmet_HMR_0003 => 1-acylglycerol-chylomicron pool + fatty acid-chylomicron pool  (extracellular)
   Genes: PNPLA3

8. (No4) (HMR_0003No4)
   pmet_HMR_0003 + 3.1095e-08 prot_Q9Y5X9 => 1-acylglycerol-chylomicron pool + fatty acid-chylomicron pool  (extracellular)
   Genes: LIPG

9. (No5) (HMR_0003No5)
   pmet_HMR_0003 + 3.1095e-08 prot_P22760 => 1-acylglycerol-chylomicron pool + fatty acid-chylomicron pool  (extracellular)
   Genes: AADAC

10. (No6) (HMR_0003No6)
   pmet_HMR_0003 + 4.2735e-08 prot_Q9Y4D2 => 1-acylglycerol-chylomicron pool + fatty acid-chylomicron pool  (extracellular)
   Genes: DAGLA

11. (No7) (HMR_0003No7)
   pmet_HMR_0003 + 4.2735e-08 prot_Q8NCG7 => 1-acylglycerol-chylomicron pool + fatty acid-chylomicron pool  (extracellular)
   Genes: DAGLB

12. (No8) (HMR_0003No8)
   pmet_HMR_0003 + 3.1095e-08 prot_P11150 => 1-acylglycerol-chylomicron pool + fatty acid-chylomicron pool  (extracellular)
   Genes: LIPC

13. (No9) (HMR_0003No9)
   pmet_HMR_0003 + 3.1095e-08 prot_P16233 => 1-acylglycerol-chylomicron pool + fatty acid-chylomicron pool  (extracellular)
   Genes: PNLIP

14. (No10) (HMR_0003No10)
   pmet_HMR_0003 + 3.1095e-08 prot_Q96AD5 => 1-acylglycerol-chylomicron pool + fatty acid-chylomicron pool  (extracellular)
   Genes: PNPLA2

15. (No11) (HMR_0003No11)
   pmet_HMR_0003 + 3.1095e-08 prot_P07098 => 1-acylglycerol-chylomicron pool + fatty acid-chylomicron pool  (extracellular)
   Genes: LIPF

16. (No12) (HMR_0003No12)
   pmet_HMR_0003 + 4.2735e-08 prot_P54315 => 1-acylglycerol-chylomicron pool + fatty acid-chylomicron pool  (extracellular)
   Genes: PNLIPRP1

17. (No13) (HMR_0003No13)
   pmet_HMR_0003 + 3.1095e-08 prot_Q17RR3 => 1-acylglycerol-chylomicron pool + fatty acid-chylomicron pool  (extracellular)
   Genes: PNLIPRP3

18. (No14) (HMR_0003No14)
   pmet_HMR_0003 + 3.1095e-08 prot_P54317 => 1-acylglycerol-chylomicron pool + fatty acid-chylomicron pool  (extracellular)
   Genes: PNLIPRP2

19. (No2) (HMR_0001No2)
   pmet_HMR_0001 + 0.00024582 prot_Q8N2K0 => chylomicron remnant + 77243 TAG-chylomicron pool  (extracellular)
   Genes: ABHD12

20. (No3) (HMR_0001No3)
   pmet_HMR_0001 + 0.00024582 prot_P18827 => chylomicron remnant + 77243 TAG-chylomicron pool  (extracellular)
   Genes: SDC1

21. (No4) (HMR_0001No4)
   pmet_HMR_0001 + 0.00024582 prot_P98160 => chylomicron remnant + 77243 TAG-chylomicron pool  (extracellular)
   Genes: HSPG2

22. (No5) (HMR_0001No5)
   pmet_HMR_0001 + 0.00024582 prot_Q9BV23 => chylomicron remnant + 77243 TAG-chylomicron pool  (extracellular)
   Genes: ABHD6

23. (No6) (HMR_0001No6)
   pmet_HMR_0001 + 5.7636e-07 prot_P06858 => chylomicron remnant + 77243 TAG-chylomicron pool  (extracellular)
   Genes: LPL

24. (No7) (HMR_0001No7)
   pmet_HMR_0001 + 0.00024582 prot_Q8IV16 => chylomicron remnant + 77243 TAG-chylomicron pool  (extracellular)
   Genes: GPIHBP1

25. (arm) (arm_HMR_0005)
   1-acylglycerol-chylomicron pool + H2O => pmet_HMR_0005  (cytosol)
   Genes: MGLL or ABHD12 or ABHD6

26. (No1) (HMR_0005No1)
   0.00024582 prot_Q99685 [extracellular] + pmet_HMR_0005 [cytosol] => glycerol [cytosol] + fatty acid-chylomicron pool [cytosol]
   Genes: MGLL

27. (No2) (HMR_0005No2)
   0.00024582 prot_Q8N2K0 [extracellular] + pmet_HMR_0005 [cytosol] => glycerol [cytosol] + fatty acid-chylomicron pool [cytosol]
   Genes: ABHD12

28. (No3) (HMR_0005No3)
   0.00024582 prot_Q9BV23 [extracellular] + pmet_HMR_0005 [cytosol] => glycerol [cytosol] + fatty acid-chylomicron pool [cytosol]
   Genes: ABHD6

29. (No1) (HMR_0449No1)
   FAD [mitochondria] + sn-glycerol-3-phosphate [mitochondria] + 8.3417e-06 prot_P43304 [extracellular] => DHAP [mitochondria] + FADH2 [mitochondria]
   Genes: GPD2

30. (arm) (arm_HMR_0668)
   1,2-diacylglycerol-LD-PI pool + H2O => pmet_HMR_0668  (cytosol)
   Genes: PNPLA4 or LIPE or PNPLA3 or LIPG or AADAC or DAGLA or DAGLB or LIPC or CEL or PNLIP or PNPLA2 or LIPF or PNLIPRP1 or PNLIPRP3 or PNLIPRP2

31. (No1) (HMR_0668No1)
   3.1095e-08 prot_P41247 [extracellular] + pmet_HMR_0668 [cytosol] => 1-acylglycerol-LD-PI pool [cytosol] + H+ [cytosol] + fatty acid pool [cytosol]
   Genes: PNPLA4

32. (arm) (arm_HMR_0683)
   1-acylglycerol-LD-PI pool + H2O => pmet_HMR_0683  (cytosol)
   Genes: MGLL or ABHD12 or ABHD6

33. (No1) (HMR_0683No1)
   0.00024582 prot_Q99685 [extracellular] + pmet_HMR_0683 [cytosol] => glycerol [cytosol] + H+ [cytosol] + fatty acid pool [cytosol]
   Genes: MGLL

34. (No2) (HMR_0683No2)
   0.00024582 prot_Q8N2K0 [extracellular] + pmet_HMR_0683 [cytosol] => glycerol [cytosol] + H+ [cytosol] + fatty acid pool [cytosol]
   Genes: ABHD12

35. (No3) (HMR_0683No3)
   0.00024582 prot_Q9BV23 [extracellular] + pmet_HMR_0683 [cytosol] => glycerol [cytosol] + H+ [cytosol] + fatty acid pool [cytosol]
   Genes: ABHD6

36. (No2) (HMR_0668No2)
   3.4722e-07 prot_Q05469 [extracellular] + pmet_HMR_0668 [cytosol] => 1-acylglycerol-LD-PI pool [cytosol] + H+ [cytosol] + fatty acid pool [cytosol]
   Genes: LIPE

37. (No3) (HMR_0668No3)
   3.1095e-08 prot_Q9NST1 [extracellular] + pmet_HMR_0668 [cytosol] => 1-acylglycerol-LD-PI pool [cytosol] + H+ [cytosol] + fatty acid pool [cytosol]
   Genes: PNPLA3

38. (No4) (HMR_0668No4)
   3.1095e-08 prot_Q9Y5X9 [extracellular] + pmet_HMR_0668 [cytosol] => 1-acylglycerol-LD-PI pool [cytosol] + H+ [cytosol] + fatty acid pool [cytosol]
   Genes: LIPG

39. (No5) (HMR_0668No5)
   3.1095e-08 prot_P22760 [extracellular] + pmet_HMR_0668 [cytosol] => 1-acylglycerol-LD-PI pool [cytosol] + H+ [cytosol] + fatty acid pool [cytosol]
   Genes: AADAC

40. (No6) (HMR_0668No6)
   4.2735e-08 prot_Q9Y4D2 [extracellular] + pmet_HMR_0668 [cytosol] => 1-acylglycerol-LD-PI pool [cytosol] + H+ [cytosol] + fatty acid pool [cytosol]
   Genes: DAGLA

41. (No7) (HMR_0668No7)
   4.2735e-08 prot_Q8NCG7 [extracellular] + pmet_HMR_0668 [cytosol] => 1-acylglycerol-LD-PI pool [cytosol] + H+ [cytosol] + fatty acid pool [cytosol]
   Genes: DAGLB

42. (No8) (HMR_0668No8)
   3.1095e-08 prot_P11150 [extracellular] + pmet_HMR_0668 [cytosol] => 1-acylglycerol-LD-PI pool [cytosol] + H+ [cytosol] + fatty acid pool [cytosol]
   Genes: LIPC

43. (No9) (HMR_0668No9)
   3.1095e-08 prot_P16233 [extracellular] + pmet_HMR_0668 [cytosol] => 1-acylglycerol-LD-PI pool [cytosol] + H+ [cytosol] + fatty acid pool [cytosol]
   Genes: PNLIP

44. (No10) (HMR_0668No10)
   3.1095e-08 prot_Q96AD5 [extracellular] + pmet_HMR_0668 [cytosol] => 1-acylglycerol-LD-PI pool [cytosol] + H+ [cytosol] + fatty acid pool [cytosol]
   Genes: PNPLA2

45. (No11) (HMR_0668No11)
   3.1095e-08 prot_P07098 [extracellular] + pmet_HMR_0668 [cytosol] => 1-acylglycerol-LD-PI pool [cytosol] + H+ [cytosol] + fatty acid pool [cytosol]
   Genes: LIPF

46. (No12) (HMR_0668No12)
   4.2735e-08 prot_P54315 [extracellular] + pmet_HMR_0668 [cytosol] => 1-acylglycerol-LD-PI pool [cytosol] + H+ [cytosol] + fatty acid pool [cytosol]
   Genes: PNLIPRP1

47. (No13) (HMR_0668No13)
   3.1095e-08 prot_Q17RR3 [extracellular] + pmet_HMR_0668 [cytosol] => 1-acylglycerol-LD-PI pool [cytosol] + H+ [cytosol] + fatty acid pool [cytosol]
   Genes: PNLIPRP3

48. (No14) (HMR_0668No14)
   3.1095e-08 prot_P54317 [extracellular] + pmet_HMR_0668 [cytosol] => 1-acylglycerol-LD-PI pool [cytosol] + H+ [cytosol] + fatty acid pool [cytosol]
   Genes: PNLIPRP2

49. (arm) (arm_HMR_0669)
   1,2-diacylglycerol-LD-PC pool + H2O => pmet_HMR_0669  (cytosol)
   Genes: PNPLA4 or LIPE or PNPLA3 or LIPG or AADAC or DAGLA or DAGLB or LIPC or CEL or PNLIP or PNPLA2 or LIPF or PNLIPRP1 or PNLIPRP3 or PNLIPRP2

50. (No1) (HMR_0669No1)
   3.1095e-08 prot_P41247 [extracellular] + pmet_HMR_0669 [cytosol] => 1-acylglycerol-LD-PC pool [cytosol] + H+ [cytosol] + fatty acid pool [cytosol]
   Genes: PNPLA4

51. (arm) (arm_HMR_0680)
   1-acylglycerol-LD-PC pool + H2O => pmet_HMR_0680  (cytosol)
   Genes: MGLL or ABHD12 or ABHD6

52. (No1) (HMR_0680No1)
   0.00024582 prot_Q99685 [extracellular] + pmet_HMR_0680 [cytosol] => glycerol [cytosol] + H+ [cytosol] + fatty acid pool [cytosol]
   Genes: MGLL

53. (No2) (HMR_0680No2)
   0.00024582 prot_Q8N2K0 [extracellular] + pmet_HMR_0680 [cytosol] => glycerol [cytosol] + H+ [cytosol] + fatty acid pool [cytosol]
   Genes: ABHD12

54. (No3) (HMR_0680No3)
   0.00024582 prot_Q9BV23 [extracellular] + pmet_HMR_0680 [cytosol] => glycerol [cytosol] + H+ [cytosol] + fatty acid pool [cytosol]
   Genes: ABHD6

55. (No2) (HMR_0669No2)
   3.4722e-07 prot_Q05469 [extracellular] + pmet_HMR_0669 [cytosol] => 1-acylglycerol-LD-PC pool [cytosol] + H+ [cytosol] + fatty acid pool [cytosol]
   Genes: LIPE

56. (No3) (HMR_0669No3)
   3.1095e-08 prot_Q9NST1 [extracellular] + pmet_HMR_0669 [cytosol] => 1-acylglycerol-LD-PC pool [cytosol] + H+ [cytosol] + fatty acid pool [cytosol]
   Genes: PNPLA3

57. (No4) (HMR_0669No4)
   3.1095e-08 prot_Q9Y5X9 [extracellular] + pmet_HMR_0669 [cytosol] => 1-acylglycerol-LD-PC pool [cytosol] + H+ [cytosol] + fatty acid pool [cytosol]
   Genes: LIPG

58. (No5) (HMR_0669No5)
   3.1095e-08 prot_P22760 [extracellular] + pmet_HMR_0669 [cytosol] => 1-acylglycerol-LD-PC pool [cytosol] + H+ [cytosol] + fatty acid pool [cytosol]
   Genes: AADAC

59. (No6) (HMR_0669No6)
   4.2735e-08 prot_Q9Y4D2 [extracellular] + pmet_HMR_0669 [cytosol] => 1-acylglycerol-LD-PC pool [cytosol] + H+ [cytosol] + fatty acid pool [cytosol]
   Genes: DAGLA

60. (No7) (HMR_0669No7)
   4.2735e-08 prot_Q8NCG7 [extracellular] + pmet_HMR_0669 [cytosol] => 1-acylglycerol-LD-PC pool [cytosol] + H+ [cytosol] + fatty acid pool [cytosol]
   Genes: DAGLB

61. (No8) (HMR_0669No8)
   3.1095e-08 prot_P11150 [extracellular] + pmet_HMR_0669 [cytosol] => 1-acylglycerol-LD-PC pool [cytosol] + H+ [cytosol] + fatty acid pool [cytosol]
   Genes: LIPC

62. (No9) (HMR_0669No9)
   3.1095e-08 prot_P16233 [extracellular] + pmet_HMR_0669 [cytosol] => 1-acylglycerol-LD-PC pool [cytosol] + H+ [cytosol] + fatty acid pool [cytosol]
   Genes: PNLIP

63. (No10) (HMR_0669No10)
   3.1095e-08 prot_Q96AD5 [extracellular] + pmet_HMR_0669 [cytosol] => 1-acylglycerol-LD-PC pool [cytosol] + H+ [cytosol] + fatty acid pool [cytosol]
   Genes: PNPLA2

64. (No11) (HMR_0669No11)
   3.1095e-08 prot_P07098 [extracellular] + pmet_HMR_0669 [cytosol] => 1-acylglycerol-LD-PC pool [cytosol] + H+ [cytosol] + fatty acid pool [cytosol]
   Genes: LIPF

65. (No12) (HMR_0669No12)
   4.2735e-08 prot_P54315 [extracellular] + pmet_HMR_0669 [cytosol] => 1-acylglycerol-LD-PC pool [cytosol] + H+ [cytosol] + fatty acid pool [cytosol]
   Genes: PNLIPRP1

66. (No13) (HMR_0669No13)
   3.1095e-08 prot_Q17RR3 [extracellular] + pmet_HMR_0669 [cytosol] => 1-acylglycerol-LD-PC pool [cytosol] + H+ [cytosol] + fatty acid pool [cytosol]
   Genes: PNLIPRP3

67. (No14) (HMR_0669No14)
   3.1095e-08 prot_P54317 [extracellular] + pmet_HMR_0669 [cytosol] => 1-acylglycerol-LD-PC pool [cytosol] + H+ [cytosol] + fatty acid pool [cytosol]
   Genes: PNLIPRP2

68. (arm) (arm_HMR_0670)
   1,2-diacylglycerol-LD-PE pool + H2O => pmet_HMR_0670  (cytosol)
   Genes: PNPLA4 or LIPE or PNPLA3 or LIPG or AADAC or DAGLA or DAGLB or LIPC or CEL or PNLIP or PNPLA2 or LIPF or PNLIPRP1 or PNLIPRP3 or PNLIPRP2

69. (No1) (HMR_0670No1)
   3.1095e-08 prot_P41247 [extracellular] + pmet_HMR_0670 [cytosol] => 1-acylglycerol-LD-PE pool [cytosol] + H+ [cytosol] + fatty acid pool [cytosol]
   Genes: PNPLA4

70. (arm) (arm_HMR_0681)
   1-acylglycerol-LD-PE pool + H2O => pmet_HMR_0681  (cytosol)
   Genes: MGLL or ABHD12 or ABHD6

71. (No1) (HMR_0681No1)
   0.00024582 prot_Q99685 [extracellular] + pmet_HMR_0681 [cytosol] => glycerol [cytosol] + H+ [cytosol] + fatty acid pool [cytosol]
   Genes: MGLL

72. (No2) (HMR_0681No2)
   0.00024582 prot_Q8N2K0 [extracellular] + pmet_HMR_0681 [cytosol] => glycerol [cytosol] + H+ [cytosol] + fatty acid pool [cytosol]
   Genes: ABHD12

73. (No3) (HMR_0681No3)
   0.00024582 prot_Q9BV23 [extracellular] + pmet_HMR_0681 [cytosol] => glycerol [cytosol] + H+ [cytosol] + fatty acid pool [cytosol]
   Genes: ABHD6

74. (No2) (HMR_0670No2)
   3.4722e-07 prot_Q05469 [extracellular] + pmet_HMR_0670 [cytosol] => 1-acylglycerol-LD-PE pool [cytosol] + H+ [cytosol] + fatty acid pool [cytosol]
   Genes: LIPE

75. (No3) (HMR_0670No3)
   3.1095e-08 prot_Q9NST1 [extracellular] + pmet_HMR_0670 [cytosol] => 1-acylglycerol-LD-PE pool [cytosol] + H+ [cytosol] + fatty acid pool [cytosol]
   Genes: PNPLA3

76. (No4) (HMR_0670No4)
   3.1095e-08 prot_Q9Y5X9 [extracellular] + pmet_HMR_0670 [cytosol] => 1-acylglycerol-LD-PE pool [cytosol] + H+ [cytosol] + fatty acid pool [cytosol]
   Genes: LIPG

77. (No5) (HMR_0670No5)
   3.1095e-08 prot_P22760 [extracellular] + pmet_HMR_0670 [cytosol] => 1-acylglycerol-LD-PE pool [cytosol] + H+ [cytosol] + fatty acid pool [cytosol]
   Genes: AADAC

78. (No6) (HMR_0670No6)
   4.2735e-08 prot_Q9Y4D2 [extracellular] + pmet_HMR_0670 [cytosol] => 1-acylglycerol-LD-PE pool [cytosol] + H+ [cytosol] + fatty acid pool [cytosol]
   Genes: DAGLA

79. (No7) (HMR_0670No7)
   4.2735e-08 prot_Q8NCG7 [extracellular] + pmet_HMR_0670 [cytosol] => 1-acylglycerol-LD-PE pool [cytosol] + H+ [cytosol] + fatty acid pool [cytosol]
   Genes: DAGLB

80. (No8) (HMR_0670No8)
   3.1095e-08 prot_P11150 [extracellular] + pmet_HMR_0670 [cytosol] => 1-acylglycerol-LD-PE pool [cytosol] + H+ [cytosol] + fatty acid pool [cytosol]
   Genes: LIPC

81. (No9) (HMR_0670No9)
   3.1095e-08 prot_P16233 [extracellular] + pmet_HMR_0670 [cytosol] => 1-acylglycerol-LD-PE pool [cytosol] + H+ [cytosol] + fatty acid pool [cytosol]
   Genes: PNLIP

82. (No10) (HMR_0670No10)
   3.1095e-08 prot_Q96AD5 [extracellular] + pmet_HMR_0670 [cytosol] => 1-acylglycerol-LD-PE pool [cytosol] + H+ [cytosol] + fatty acid pool [cytosol]
   Genes: PNPLA2

83. (No11) (HMR_0670No11)
   3.1095e-08 prot_P07098 [extracellular] + pmet_HMR_0670 [cytosol] => 1-acylglycerol-LD-PE pool [cytosol] + H+ [cytosol] + fatty acid pool [cytosol]
   Genes: LIPF

84. (No12) (HMR_0670No12)
   4.2735e-08 prot_P54315 [extracellular] + pmet_HMR_0670 [cytosol] => 1-acylglycerol-LD-PE pool [cytosol] + H+ [cytosol] + fatty acid pool [cytosol]
   Genes: PNLIPRP1

85. (No13) (HMR_0670No13)
   3.1095e-08 prot_Q17RR3 [extracellular] + pmet_HMR_0670 [cytosol] => 1-acylglycerol-LD-PE pool [cytosol] + H+ [cytosol] + fatty acid pool [cytosol]
   Genes: PNLIPRP3

86. (No14) (HMR_0670No14)
   3.1095e-08 prot_P54317 [extracellular] + pmet_HMR_0670 [cytosol] => 1-acylglycerol-LD-PE pool [cytosol] + H+ [cytosol] + fatty acid pool [cytosol]
   Genes: PNLIPRP2

87. (arm) (arm_HMR_0671)
   1,2-diacylglycerol-LD-PS pool + H2O => pmet_HMR_0671  (cytosol)
   Genes: PNPLA4 or LIPE or PNPLA3 or LIPG or AADAC or DAGLA or DAGLB or LIPC or CEL or PNLIP or PNPLA2 or LIPF or PNLIPRP1 or PNLIPRP3 or PNLIPRP2

88. (No1) (HMR_0671No1)
   3.1095e-08 prot_P41247 [extracellular] + pmet_HMR_0671 [cytosol] => 1-acylglycerol-LD-PS pool [cytosol] + H+ [cytosol] + fatty acid pool [cytosol]
   Genes: PNPLA4

89. (arm) (arm_HMR_0682)
   1-acylglycerol-LD-PS pool + H2O => pmet_HMR_0682  (cytosol)
   Genes: MGLL or ABHD12 or ABHD6

90. (No1) (HMR_0682No1)
   0.00024582 prot_Q99685 [extracellular] + pmet_HMR_0682 [cytosol] => glycerol [cytosol] + H+ [cytosol] + fatty acid pool [cytosol]
   Genes: MGLL

91. (No2) (HMR_0682No2)
   0.00024582 prot_Q8N2K0 [extracellular] + pmet_HMR_0682 [cytosol] => glycerol [cytosol] + H+ [cytosol] + fatty acid pool [cytosol]
   Genes: ABHD12

92. (No3) (HMR_0682No3)
   0.00024582 prot_Q9BV23 [extracellular] + pmet_HMR_0682 [cytosol] => glycerol [cytosol] + H+ [cytosol] + fatty acid pool [cytosol]
   Genes: ABHD6

93. (No2) (HMR_0671No2)
   3.4722e-07 prot_Q05469 [extracellular] + pmet_HMR_0671 [cytosol] => 1-acylglycerol-LD-PS pool [cytosol] + H+ [cytosol] + fatty acid pool [cytosol]
   Genes: LIPE

94. (No3) (HMR_0671No3)
   3.1095e-08 prot_Q9NST1 [extracellular] + pmet_HMR_0671 [cytosol] => 1-acylglycerol-LD-PS pool [cytosol] + H+ [cytosol] + fatty acid pool [cytosol]
   Genes: PNPLA3

95. (No4) (HMR_0671No4)
   3.1095e-08 prot_Q9Y5X9 [extracellular] + pmet_HMR_0671 [cytosol] => 1-acylglycerol-LD-PS pool [cytosol] + H+ [cytosol] + fatty acid pool [cytosol]
   Genes: LIPG

96. (No5) (HMR_0671No5)
   3.1095e-08 prot_P22760 [extracellular] + pmet_HMR_0671 [cytosol] => 1-acylglycerol-LD-PS pool [cytosol] + H+ [cytosol] + fatty acid pool [cytosol]
   Genes: AADAC

97. (No6) (HMR_0671No6)
   4.2735e-08 prot_Q9Y4D2 [extracellular] + pmet_HMR_0671 [cytosol] => 1-acylglycerol-LD-PS pool [cytosol] + H+ [cytosol] + fatty acid pool [cytosol]
   Genes: DAGLA

98. (No7) (HMR_0671No7)
   4.2735e-08 prot_Q8NCG7 [extracellular] + pmet_HMR_0671 [cytosol] => 1-acylglycerol-LD-PS pool [cytosol] + H+ [cytosol] + fatty acid pool [cytosol]
   Genes: DAGLB

99. (No8) (HMR_0671No8)
   3.1095e-08 prot_P11150 [extracellular] + pmet_HMR_0671 [cytosol] => 1-acylglycerol-LD-PS pool [cytosol] + H+ [cytosol] + fatty acid pool [cytosol]
   Genes: LIPC

100. (No9) (HMR_0671No9)
   3.1095e-08 prot_P16233 [extracellular] + pmet_HMR_0671 [cytosol] => 1-acylglycerol-LD-PS pool [cytosol] + H+ [cytosol] + fatty acid pool [cytosol]
   Genes: PNLIP

101. (No10) (HMR_0671No10)
   3.1095e-08 prot_Q96AD5 [extracellular] + pmet_HMR_0671 [cytosol] => 1-acylglycerol-LD-PS pool [cytosol] + H+ [cytosol] + fatty acid pool [cytosol]
   Genes: PNPLA2

102. (No11) (HMR_0671No11)
   3.1095e-08 prot_P07098 [extracellular] + pmet_HMR_0671 [cytosol] => 1-acylglycerol-LD-PS pool [cytosol] + H+ [cytosol] + fatty acid pool [cytosol]
   Genes: LIPF

103. (No12) (HMR_0671No12)
   4.2735e-08 prot_P54315 [extracellular] + pmet_HMR_0671 [cytosol] => 1-acylglycerol-LD-PS pool [cytosol] + H+ [cytosol] + fatty acid pool [cytosol]
   Genes: PNLIPRP1

104. (No13) (HMR_0671No13)
   3.1095e-08 prot_Q17RR3 [extracellular] + pmet_HMR_0671 [cytosol] => 1-acylglycerol-LD-PS pool [cytosol] + H+ [cytosol] + fatty acid pool [cytosol]
   Genes: PNLIPRP3

105. (No14) (HMR_0671No14)
   3.1095e-08 prot_P54317 [extracellular] + pmet_HMR_0671 [cytosol] => 1-acylglycerol-LD-PS pool [cytosol] + H+ [cytosol] + fatty acid pool [cytosol]
   Genes: PNLIPRP2

106. (arm) (arm_HMR_0672)
   1,2-diacylglycerol-LD-SM pool + H2O => pmet_HMR_0672  (cytosol)
   Genes: PNPLA4 or LIPE or PNPLA3 or LIPG or AADAC or DAGLA or DAGLB or LIPC or CEL or PNLIP or PNPLA2 or LIPF or PNLIPRP1 or PNLIPRP3 or PNLIPRP2

107. (No1) (HMR_0672No1)
   3.1095e-08 prot_P41247 [extracellular] + pmet_HMR_0672 [cytosol] => 1-acylglycerol-LD-SM pool [cytosol] + H+ [cytosol] + fatty acid pool [cytosol]
   Genes: PNPLA4

108. (arm) (arm_HMR_0684)
   1-acylglycerol-LD-SM pool + H2O => pmet_HMR_0684  (cytosol)
   Genes: MGLL or ABHD12 or ABHD6

109. (No1) (HMR_0684No1)
   0.00024582 prot_Q99685 [extracellular] + pmet_HMR_0684 [cytosol] => glycerol [cytosol] + H+ [cytosol] + fatty acid pool [cytosol]
   Genes: MGLL

110. (No2) (HMR_0684No2)
   0.00024582 prot_Q8N2K0 [extracellular] + pmet_HMR_0684 [cytosol] => glycerol [cytosol] + H+ [cytosol] + fatty acid pool [cytosol]
   Genes: ABHD12

111. (No3) (HMR_0684No3)
   0.00024582 prot_Q9BV23 [extracellular] + pmet_HMR_0684 [cytosol] => glycerol [cytosol] + H+ [cytosol] + fatty acid pool [cytosol]
   Genes: ABHD6

112. (No2) (HMR_0672No2)
   3.4722e-07 prot_Q05469 [extracellular] + pmet_HMR_0672 [cytosol] => 1-acylglycerol-LD-SM pool [cytosol] + H+ [cytosol] + fatty acid pool [cytosol]
   Genes: LIPE

113. (No3) (HMR_0672No3)
   3.1095e-08 prot_Q9NST1 [extracellular] + pmet_HMR_0672 [cytosol] => 1-acylglycerol-LD-SM pool [cytosol] + H+ [cytosol] + fatty acid pool [cytosol]
   Genes: PNPLA3

114. (No4) (HMR_0672No4)
   3.1095e-08 prot_Q9Y5X9 [extracellular] + pmet_HMR_0672 [cytosol] => 1-acylglycerol-LD-SM pool [cytosol] + H+ [cytosol] + fatty acid pool [cytosol]
   Genes: LIPG

115. (No5) (HMR_0672No5)
   3.1095e-08 prot_P22760 [extracellular] + pmet_HMR_0672 [cytosol] => 1-acylglycerol-LD-SM pool [cytosol] + H+ [cytosol] + fatty acid pool [cytosol]
   Genes: AADAC

116. (No6) (HMR_0672No6)
   4.2735e-08 prot_Q9Y4D2 [extracellular] + pmet_HMR_0672 [cytosol] => 1-acylglycerol-LD-SM pool [cytosol] + H+ [cytosol] + fatty acid pool [cytosol]
   Genes: DAGLA

117. (No7) (HMR_0672No7)
   4.2735e-08 prot_Q8NCG7 [extracellular] + pmet_HMR_0672 [cytosol] => 1-acylglycerol-LD-SM pool [cytosol] + H+ [cytosol] + fatty acid pool [cytosol]
   Genes: DAGLB

118. (No8) (HMR_0672No8)
   3.1095e-08 prot_P11150 [extracellular] + pmet_HMR_0672 [cytosol] => 1-acylglycerol-LD-SM pool [cytosol] + H+ [cytosol] + fatty acid pool [cytosol]
   Genes: LIPC

119. (No9) (HMR_0672No9)
   3.1095e-08 prot_P16233 [extracellular] + pmet_HMR_0672 [cytosol] => 1-acylglycerol-LD-SM pool [cytosol] + H+ [cytosol] + fatty acid pool [cytosol]
   Genes: PNLIP

120. (No10) (HMR_0672No10)
   3.1095e-08 prot_Q96AD5 [extracellular] + pmet_HMR_0672 [cytosol] => 1-acylglycerol-LD-SM pool [cytosol] + H+ [cytosol] + fatty acid pool [cytosol]
   Genes: PNPLA2

121. (No11) (HMR_0672No11)
   3.1095e-08 prot_P07098 [extracellular] + pmet_HMR_0672 [cytosol] => 1-acylglycerol-LD-SM pool [cytosol] + H+ [cytosol] + fatty acid pool [cytosol]
   Genes: LIPF

122. (No12) (HMR_0672No12)
   4.2735e-08 prot_P54315 [extracellular] + pmet_HMR_0672 [cytosol] => 1-acylglycerol-LD-SM pool [cytosol] + H+ [cytosol] + fatty acid pool [cytosol]
   Genes: PNLIPRP1

123. (No13) (HMR_0672No13)
   3.1095e-08 prot_Q17RR3 [extracellular] + pmet_HMR_0672 [cytosol] => 1-acylglycerol-LD-SM pool [cytosol] + H+ [cytosol] + fatty acid pool [cytosol]
   Genes: PNLIPRP3

124. (No14) (HMR_0672No14)
   3.1095e-08 prot_P54317 [extracellular] + pmet_HMR_0672 [cytosol] => 1-acylglycerol-LD-SM pool [cytosol] + H+ [cytosol] + fatty acid pool [cytosol]
   Genes: PNLIPRP2

125. (No1) (HMR_7588No1)
   DHAP [cytosol] + acyl-CoA pool [cytosol] + 0.08813 prot_O15228 [extracellular] => acylglycerone-phosphate [cytosol] + CoA [cytosol]
   Genes: GNPAT

126. (arm) (arm_HMR_0604)
   1,2-diacylglycerol-LD-TAG pool + ATP => pmet_HMR_0604  (cytosol)
   Genes: DGKG or DGKA or DGKD or DGKH or DGKB or DGKQ or DGKZ or DGKE or DGKI or DGKK

127. (No1) (HMR_0604No1)
   pmet_HMR_0604 [cytosol] + 1.2077e-05 prot_P49619 [extracellular] => ADP [cytosol] + H+ [cytosol] + phosphatidate-LD-TAG pool [cytosol]
   Genes: DGKG

128. (No2) (HMR_0604No2)
   pmet_HMR_0604 [cytosol] + 1.2077e-05 prot_P23743 [extracellular] => ADP [cytosol] + H+ [cytosol] + phosphatidate-LD-TAG pool [cytosol]
   Genes: DGKA

129. (No3) (HMR_0604No3)
   pmet_HMR_0604 [cytosol] + 1.2077e-05 prot_Q16760 [extracellular] => ADP [cytosol] + H+ [cytosol] + phosphatidate-LD-TAG pool [cytosol]
   Genes: DGKD

130. (No4) (HMR_0604No4)
   pmet_HMR_0604 [cytosol] + 1.2077e-05 prot_Q86XP1 [extracellular] => ADP [cytosol] + H+ [cytosol] + phosphatidate-LD-TAG pool [cytosol]
   Genes: DGKH

131. (No5) (HMR_0604No5)
   pmet_HMR_0604 [cytosol] + 1.2077e-05 prot_Q9Y6T7 [extracellular] => ADP [cytosol] + H+ [cytosol] + phosphatidate-LD-TAG pool [cytosol]
   Genes: DGKB

132. (No6) (HMR_0604No6)
   pmet_HMR_0604 [cytosol] + 1.2077e-05 prot_P52824 [extracellular] => ADP [cytosol] + H+ [cytosol] + phosphatidate-LD-TAG pool [cytosol]
   Genes: DGKQ

133. (No7) (HMR_0604No7)
   pmet_HMR_0604 [cytosol] + 1.2077e-05 prot_Q13574 [extracellular] => ADP [cytosol] + H+ [cytosol] + phosphatidate-LD-TAG pool [cytosol]
   Genes: DGKZ

134. (No8) (HMR_0604No8)
   pmet_HMR_0604 [cytosol] + 1.2077e-05 prot_P52429 [extracellular] => ADP [cytosol] + H+ [cytosol] + phosphatidate-LD-TAG pool [cytosol]
   Genes: DGKE

135. (No9) (HMR_0604No9)
   pmet_HMR_0604 [cytosol] + 1.2077e-05 prot_O75912 [extracellular] => ADP [cytosol] + H+ [cytosol] + phosphatidate-LD-TAG pool [cytosol]
   Genes: DGKI

136. (No10) (HMR_0604No10)
   pmet_HMR_0604 [cytosol] + 1.2077e-05 prot_Q5KSL6 [extracellular] => ADP [cytosol] + H+ [cytosol] + phosphatidate-LD-TAG pool [cytosol]
   Genes: DGKK

137. (arm) (arm_HMR_0605)
   1,2-diacylglycerol-LD-TAG pool + acyl-CoA pool => pmet_HMR_0605  (cytosol)
   Genes: DGAT2 or MOGAT3 or MOGAT1 or MOGAT2 or DGAT1

138. (No1) (HMR_0605No1)
   pmet_HMR_0605 [cytosol] + 0.031746 prot_Q96PD7 [extracellular] => CoA [cytosol] + TAG-LD pool [cytosol]
   Genes: DGAT2

139. (arm) (arm_HMR_0665)
   H2O + TAG-LD pool => pmet_HMR_0665  (cytosol)
   Genes: PNPLA4 or LIPE or PNPLA3 or LIPG or AADAC or DAGLA or DAGLB or LIPC or CEL or PNLIP or PNPLA2 or LIPF or PNLIPRP1 or PNLIPRP3 or PNLIPRP2

140. (No1) (HMR_0665No1)
   3.1095e-08 prot_P41247 [extracellular] + pmet_HMR_0665 [cytosol] => 1,2-diacylglycerol-LD-TAG pool [cytosol] + H+ [cytosol] + fatty acid pool [cytosol]
   Genes: PNPLA4

141. (arm) (arm_HMR_0667)
   1,2-diacylglycerol-LD-TAG pool + H2O => pmet_HMR_0667  (cytosol)
   Genes: PNPLA4 or LIPE or PNPLA3 or LIPG or AADAC or DAGLA or DAGLB or LIPC or CEL or PNLIP or PNPLA2 or LIPF or PNLIPRP1 or PNLIPRP3 or PNLIPRP2

142. (No1) (HMR_0667No1)
   3.1095e-08 prot_P41247 [extracellular] + pmet_HMR_0667 [cytosol] => 1-acylglycerol-LD-TG1 pool [cytosol] + H+ [cytosol] + fatty acid pool [cytosol]
   Genes: PNPLA4

143. (arm) (arm_HMR_0679)
   1-acylglycerol-LD-TG1 pool + H2O => pmet_HMR_0679  (cytosol)
   Genes: MGLL or ABHD12 or ABHD6

144. (No1) (HMR_0679No1)
   0.00024582 prot_Q99685 [extracellular] + pmet_HMR_0679 [cytosol] => glycerol [cytosol] + H+ [cytosol] + fatty acid pool [cytosol]
   Genes: MGLL

145. (No2) (HMR_0679No2)
   0.00024582 prot_Q8N2K0 [extracellular] + pmet_HMR_0679 [cytosol] => glycerol [cytosol] + H+ [cytosol] + fatty acid pool [cytosol]
   Genes: ABHD12

146. (No3) (HMR_0679No3)
   0.00024582 prot_Q9BV23 [extracellular] + pmet_HMR_0679 [cytosol] => glycerol [cytosol] + H+ [cytosol] + fatty acid pool [cytosol]
   Genes: ABHD6

147. (No2) (HMR_0667No2)
   3.4722e-07 prot_Q05469 [extracellular] + pmet_HMR_0667 [cytosol] => 1-acylglycerol-LD-TG1 pool [cytosol] + H+ [cytosol] + fatty acid pool [cytosol]
   Genes: LIPE

148. (No3) (HMR_0667No3)
   3.1095e-08 prot_Q9NST1 [extracellular] + pmet_HMR_0667 [cytosol] => 1-acylglycerol-LD-TG1 pool [cytosol] + H+ [cytosol] + fatty acid pool [cytosol]
   Genes: PNPLA3

149. (No4) (HMR_0667No4)
   3.1095e-08 prot_Q9Y5X9 [extracellular] + pmet_HMR_0667 [cytosol] => 1-acylglycerol-LD-TG1 pool [cytosol] + H+ [cytosol] + fatty acid pool [cytosol]
   Genes: LIPG

150. (No5) (HMR_0667No5)
   3.1095e-08 prot_P22760 [extracellular] + pmet_HMR_0667 [cytosol] => 1-acylglycerol-LD-TG1 pool [cytosol] + H+ [cytosol] + fatty acid pool [cytosol]
   Genes: AADAC

151. (No6) (HMR_0667No6)
   4.2735e-08 prot_Q9Y4D2 [extracellular] + pmet_HMR_0667 [cytosol] => 1-acylglycerol-LD-TG1 pool [cytosol] + H+ [cytosol] + fatty acid pool [cytosol]
   Genes: DAGLA

152. (No7) (HMR_0667No7)
   4.2735e-08 prot_Q8NCG7 [extracellular] + pmet_HMR_0667 [cytosol] => 1-acylglycerol-LD-TG1 pool [cytosol] + H+ [cytosol] + fatty acid pool [cytosol]
   Genes: DAGLB

153. (No8) (HMR_0667No8)
   3.1095e-08 prot_P11150 [extracellular] + pmet_HMR_0667 [cytosol] => 1-acylglycerol-LD-TG1 pool [cytosol] + H+ [cytosol] + fatty acid pool [cytosol]
   Genes: LIPC

154. (No9) (HMR_0667No9)
   3.1095e-08 prot_P16233 [extracellular] + pmet_HMR_0667 [cytosol] => 1-acylglycerol-LD-TG1 pool [cytosol] + H+ [cytosol] + fatty acid pool [cytosol]
   Genes: PNLIP

155. (No10) (HMR_0667No10)
   3.1095e-08 prot_Q96AD5 [extracellular] + pmet_HMR_0667 [cytosol] => 1-acylglycerol-LD-TG1 pool [cytosol] + H+ [cytosol] + fatty acid pool [cytosol]
   Genes: PNPLA2

156. (No11) (HMR_0667No11)
   3.1095e-08 prot_P07098 [extracellular] + pmet_HMR_0667 [cytosol] => 1-acylglycerol-LD-TG1 pool [cytosol] + H+ [cytosol] + fatty acid pool [cytosol]
   Genes: LIPF

157. (No12) (HMR_0667No12)
   4.2735e-08 prot_P54315 [extracellular] + pmet_HMR_0667 [cytosol] => 1-acylglycerol-LD-TG1 pool [cytosol] + H+ [cytosol] + fatty acid pool [cytosol]
   Genes: PNLIPRP1

158. (No13) (HMR_0667No13)
   3.1095e-08 prot_Q17RR3 [extracellular] + pmet_HMR_0667 [cytosol] => 1-acylglycerol-LD-TG1 pool [cytosol] + H+ [cytosol] + fatty acid pool [cytosol]
   Genes: PNLIPRP3

159. (No14) (HMR_0667No14)
   3.1095e-08 prot_P54317 [extracellular] + pmet_HMR_0667 [cytosol] => 1-acylglycerol-LD-TG1 pool [cytosol] + H+ [cytosol] + fatty acid pool [cytosol]
   Genes: PNLIPRP2

160. (No2) (HMR_0665No2)
   3.4722e-07 prot_Q05469 [extracellular] + pmet_HMR_0665 [cytosol] => 1,2-diacylglycerol-LD-TAG pool [cytosol] + H+ [cytosol] + fatty acid pool [cytosol]
   Genes: LIPE

161. (No3) (HMR_0665No3)
   3.1095e-08 prot_Q9NST1 [extracellular] + pmet_HMR_0665 [cytosol] => 1,2-diacylglycerol-LD-TAG pool [cytosol] + H+ [cytosol] + fatty acid pool [cytosol]
   Genes: PNPLA3

162. (No4) (HMR_0665No4)
   3.1095e-08 prot_Q9Y5X9 [extracellular] + pmet_HMR_0665 [cytosol] => 1,2-diacylglycerol-LD-TAG pool [cytosol] + H+ [cytosol] + fatty acid pool [cytosol]
   Genes: LIPG

163. (No5) (HMR_0665No5)
   3.1095e-08 prot_P22760 [extracellular] + pmet_HMR_0665 [cytosol] => 1,2-diacylglycerol-LD-TAG pool [cytosol] + H+ [cytosol] + fatty acid pool [cytosol]
   Genes: AADAC

164. (No6) (HMR_0665No6)
   4.2735e-08 prot_Q9Y4D2 [extracellular] + pmet_HMR_0665 [cytosol] => 1,2-diacylglycerol-LD-TAG pool [cytosol] + H+ [cytosol] + fatty acid pool [cytosol]
   Genes: DAGLA

165. (No7) (HMR_0665No7)
   4.2735e-08 prot_Q8NCG7 [extracellular] + pmet_HMR_0665 [cytosol] => 1,2-diacylglycerol-LD-TAG pool [cytosol] + H+ [cytosol] + fatty acid pool [cytosol]
   Genes: DAGLB

166. (No8) (HMR_0665No8)
   3.1095e-08 prot_P11150 [extracellular] + pmet_HMR_0665 [cytosol] => 1,2-diacylglycerol-LD-TAG pool [cytosol] + H+ [cytosol] + fatty acid pool [cytosol]
   Genes: LIPC

167. (No9) (HMR_0665No9)
   3.1095e-08 prot_P16233 [extracellular] + pmet_HMR_0665 [cytosol] => 1,2-diacylglycerol-LD-TAG pool [cytosol] + H+ [cytosol] + fatty acid pool [cytosol]
   Genes: PNLIP

168. (No10) (HMR_0665No10)
   3.1095e-08 prot_Q96AD5 [extracellular] + pmet_HMR_0665 [cytosol] => 1,2-diacylglycerol-LD-TAG pool [cytosol] + H+ [cytosol] + fatty acid pool [cytosol]
   Genes: PNPLA2

169. (No11) (HMR_0665No11)
   3.1095e-08 prot_P07098 [extracellular] + pmet_HMR_0665 [cytosol] => 1,2-diacylglycerol-LD-TAG pool [cytosol] + H+ [cytosol] + fatty acid pool [cytosol]
   Genes: LIPF

170. (No12) (HMR_0665No12)
   4.2735e-08 prot_P54315 [extracellular] + pmet_HMR_0665 [cytosol] => 1,2-diacylglycerol-LD-TAG pool [cytosol] + H+ [cytosol] + fatty acid pool [cytosol]
   Genes: PNLIPRP1

171. (No13) (HMR_0665No13)
   3.1095e-08 prot_Q17RR3 [extracellular] + pmet_HMR_0665 [cytosol] => 1,2-diacylglycerol-LD-TAG pool [cytosol] + H+ [cytosol] + fatty acid pool [cytosol]
   Genes: PNLIPRP3

172. (No14) (HMR_0665No14)
   3.1095e-08 prot_P54317 [extracellular] + pmet_HMR_0665 [cytosol] => 1,2-diacylglycerol-LD-TAG pool [cytosol] + H+ [cytosol] + fatty acid pool [cytosol]
   Genes: PNLIPRP2

173. (No2) (HMR_0605No2)
   pmet_HMR_0605 [cytosol] + 0.031746 prot_Q86VF5 [extracellular] => CoA [cytosol] + TAG-LD pool [cytosol]
   Genes: MOGAT3

174. (No3) (HMR_0605No3)
   pmet_HMR_0605 [cytosol] + 0.00036952 prot_Q96PD6 [extracellular] => CoA [cytosol] + TAG-LD pool [cytosol]
   Genes: MOGAT1

175. (No4) (HMR_0605No4)
   pmet_HMR_0605 [cytosol] + 0.00036952 prot_Q3SYC2 [extracellular] => CoA [cytosol] + TAG-LD pool [cytosol]
   Genes: MOGAT2

176. (No5) (HMR_0605No5)
   pmet_HMR_0605 [cytosol] + 0.031746 prot_O75907 [extracellular] => CoA [cytosol] + TAG-LD pool [cytosol]
   Genes: DGAT1

Genes: MGLL, ABHD12, SDC1, HSPG2, ABHD6, LPL, GPIHBP1, PNPLA4, LIPE, PNPLA3, LIPG, AADAC, DAGLA, DAGLB, LIPC, CEL, PNLIP, PNPLA2, LIPF, PNLIPRP1, PNLIPRP3, PNLIPRP2, GPD2, DGKG, DGKA, DGKD, DGKH, DGKB, DGKQ, DGKZ, DGKE, DGKI, DGKK, DGAT2, MOGAT3, MOGAT1, MOGAT2, DGAT1, GNPAT